norspermidine biosynthesis in an organism or community that the file does not name
Subsystem of Andres (Talon-Jost/SynCom), a genome-scale metabolic model of an organism or community that the file does not name. It holds 3 reactions and 5 genes.

reaction | equation | compartment | EC | gene rule | PMID
rxn00337_c0: ATP:L-aspartate 4-phosphotransferase | ATP + L-Aspartate <=> ADP + 4-Phospho-L-aspartate | cytosol | 2.7.2.4 | gnl_DSMZ_unitig_0_quiver_consensus_5168887_5167688 | -
rxn01643_c0: L-Aspartate-4-semialdehyde:NADP+ oxidoreductase (phosphorylating) | Phosphate + NADP + L-Aspartate4-semialdehyde <=> H+ + NADPH + 4-Phospho-L-aspartate | cytosol | 1.2.1.11 | gnl_DSMZ_unitig_0_quiver_consensus_2211777_2212865 | -
rxn04786_c0: L-2,4-diaminobutyrate:2-oxoglutarate 4-aminotransferase | L-Glutamate + L-Aspartate4-semialdehyde <=> 2-Oxoglutarate + L-2,4-Diaminobutyrate | cytosol | 2.6.1.76 | gnl_DSMZ_unitig_0_quiver_consensus_3448381_3447098 or gnl_DSMZ_unitig_0_quiver_consensus_3476050_3477273 or gnl_DSMZ_unitig_0_quiver_consensus_4811526_4810294 | -